A KEGG organism pathway
Organism: Chryseobacterium sp. 3008163 (Prokaryotes > Bacteria > Bacteroidota > Chryseobacterium)
Derived from the reference map by orthology, which does not show that the pathway is active here.
Only part of this genome's gene assignments is listed here.

[Genes]
* EAG08_00175: glycosyl hydrolase [K01201; EC 3.2.1.45]
* EAG08_00190: glucosylceramidase [K01201; EC 3.2.1.45]
* EAG08_04640: aminopeptidase [K01372; EC 3.4.22.40]
* EAG08_12940: aromatic amino acid lyase [K01745; EC 4.3.1.3]
* hutH (EAG08_14640): histidine ammonia-lyase [K01745; EC 4.3.1.3]

This pathway is Cornified envelope formation - Chryseobacterium sp. 3008163.
KEGG pathway chrs04382
Class: Organismal Systems > Development and regeneration
